One subsystem of Path2Models BMID000000142011, a genome-scale metabolic model of Herbaspirillum seropedicae (strain SmR1): 24 reactions and 38 genes.
The model assigns no subsystems; reactions are grouped by the KEGG pathway of their KEGG reaction, so a group may be only a fragment of its pathway. Arrows are two-way because the pipeline did not curate directions.

- fumarate(2-) ⇌ maleate(2-) in the intracellular. Maleate cis-trans-isomerase (EC 5.2.1.1), encoded by Hsero_1323 or MetaCyc_GCTT_1323_MONOMER.
- H(+) + H(+) + Iminoaspartate + NADPH ⇌ L-aspartate(1-) + NADP(+) in the intracellular. L-aspartate:NADP+ oxidoreductase (deaminating) (EC 1.4.1.21), encoded by Hsero_4681 or Hsero_2220.
- H(+) + H(+) + NADH(2-) + Iminoaspartate ⇌ L-aspartate(1-) + NAD(+) in the intracellular. L-aspartate:NAD+ oxidoreductase (deaminating) (EC 1.4.1.21), encoded by Hsero_4681 or Hsero_2220.
- H(+) + hydrogen peroxide + Iminoaspartate ⇌ dioxygen + L-aspartate(1-) in the intracellular. L-aspartate:oxygen oxidoreductase (EC 1.4.3.16), encoded by Hsero_2220 or Hsero_4681 or MetaCyc_GCTT_2220_MONOMER.
- 2 H(+) + NADH(2-) + dioxygen + 6-hydroxynicotinate ⇌ CO(2) + H2O + NAD(+) + pyridine-2,5-diol in the intracellular. 6-hydroxynicotinate,NADH:oxygen oxidoreductase (3-hydroxylating, decarboxylating) (EC 1.14.13.114), encoded by Hsero_1333.
- 2 H(+) + 5-phosphoribosyl diphosphate + quinolinate(2-) ⇌ diphosphate(3-) + CO(2) + nicotinate beta-D-ribonucleotide in the intracellular. Nicotinate-nucleotide:pyrophosphate phosphoribosyltransferase (carboxylating) (EC 2.4.2.19), encoded by Hsero_2217 or MetaCyc_GCTT_2217_MONOMER.
- nicotinate beta-D-ribonucleotide + H2O ⇌ beta-D-ribosylnicotinate + phosphate in the intracellular. Nicotinate D-ribonucleotide phosphohydrolase (EC 3.1.3.5), encoded by Hsero_2962 or Hsero_4237.
- H(+) + nicotinate beta-D-ribonucleotide + ATP ⇌ diphosphate(3-) + deamido-NAD(2-) in the intracellular. ATP:nicotinamide-nucleotide adenylyltransferase (EC 2.7.7.1, 2.7.7.18), encoded by Hsero_3560 or Hsero_4575 or MetaCyc_GCTT_3560_MONOMER.
- H2O + ATP + deamido-NAD(2-) + L-glutamine zwitterion ⇌ H(+) + diphosphate(3-) + AMP + NAD(+) + L-glutamate in the intracellular. Deamido-NAD+:L-glutamine amido-ligase (AMP-forming) (EC 6.3.1.5, 6.3.5.1), encoded by Hsero_1894 or Hsero_4576 or MetaCyc_GCTT_1894_MONOMER or MetaCyc_GCTT_4576_MONOMER.
- H(+) + ATP + beta-nicotinamide D-ribonucleotide ⇌ diphosphate(3-) + NAD(+) in the intracellular. ATP:nicotinamide-nucleotide adenylyltransferase (EC 2.7.7.1, 2.7.7.18), encoded by Hsero_3560 or Hsero_4575 or MetaCyc_GCTT_4575_MONOMER.
- H(+) + NADP(+) + ADP ⇌ ATP + NAD(+) in the intracellular. ATP:NAD+ 2'-phosphotransferase (EC 2.7.1.23), encoded by Hsero_0611 or Hsero_0696 or Hsero_0698 or Hsero_0699 or MetaCyc_GCTT_611_MONOMER.
- NADPH + NAD(+) ⇌ NADH(2-) + NADP(+) in the intracellular. NADPH:NAD+ oxidoreductase (EC 1.6.1.1, 1.6.1.2), encoded by Hsero_0696 or Hsero_0698 or Hsero_0699 or Hsero_0611 or MetaCyc_GCTT_696_MONOMER or MetaCyc_GCTT_698_MONOMER or MetaCyc_GCTT_699_MONOMER.
- H2O + NADP(+) ⇌ NAD(+) + phosphate in the intracellular. NADP+ 2'-phosphohydrolase (EC 3.1.3.-), no gene assigned.
- H(+) + diphosphate(3-) + AMP + NAD(+) ⇌ NH4(+) + ATP + deamido-NAD(2-) in the intracellular. deamido-NAD+:ammonia ligase (AMP-forming) (EC 6.3.1.5, 6.3.5.1), encoded by Hsero_1894 or Hsero_4576 or MetaCyc_GCTT_4576_MONOMER.
- H2O + beta-nicotinamide D-ribonucleotide ⇌ NH4(+) + nicotinate beta-D-ribonucleotide in the intracellular. Nicotinamide-D-ribonucleotide amidohydrolase (EC 3.5.1.42), no gene assigned.
- H2O + nicotinamide ⇌ NH4(+) + nicotinate in the intracellular. Nicotinamide amidohydrolase (EC 3.5.1.19), encoded by MetaCyc_GCTT_2537_MONOMER or MetaCyc_GCTT_2616_MONOMER or MetaCyc_GCTT_3070_MONOMER or MetaCyc_GCTT_1410_MONOMER.
- H(+) + nicotinate + 5-phosphoribosyl diphosphate ⇌ diphosphate(3-) + nicotinate beta-D-ribonucleotide in the intracellular. Nicotinate D-ribonucleotide:diphosphate phosphoribosyltransferase (EC 2.4.2.11), encoded by Hsero_1629 or Hsero_4577 or MetaCyc_GCTT_1629_MONOMER or MetaCyc_GCTT_4577_MONOMER.
- H2O + NAD(+) ⇌ H(+) + nicotinamide + ADP-D-ribose in the intracellular. NAD nucleosidase, mitochondrial (EC 3.2.2.5, 3.2.2.6, 3.5.1.-), no gene assigned.
- H2O + beta-nicotinamide D-ribonucleotide ⇌ H(+) + nicotinamide + D-ribose 5-phosphate in the intracellular. Nicotinamide D-ribonucleotide phosphoribohydrolase (EC 3.2.2.14), no gene assigned.
- H2O + NAD(+) ⇌ 2 H(+) + AMP + beta-nicotinamide D-ribonucleotide in the intracellular. NAD+ phosphohydrolase (EC 3.6.1.22, 3.6.1.9, 6.5.1.2), no gene assigned.
- H2O + beta-nicotinamide D-ribonucleotide ⇌ beta-nicotinamide D-riboside + phosphate in the intracellular. Nicotinamide ribonucleotide phosphohydrolase (EC 3.1.3.5), encoded by Hsero_2962 or Hsero_4237 or MetaCyc_GCTT_4237_MONOMER.
- H(+) + beta-nicotinamide D-ribonucleotide + ADP ⇌ beta-nicotinamide D-riboside + ATP in the intracellular. ATP:N-ribosylnicotinamide 5'-phosphotransferase (EC 2.7.1.22), no gene assigned.
- Iminoaspartate + glycerone phosphate ⇌ 2 H2O + quinolinate(2-) + phosphate in the intracellular. glycerone phosphate:iminosuccinate alkyltransferase (cyclizing) (EC 2.5.1.72), encoded by Hsero_2216 or MetaCyc_GCTT_2216_MONOMER.
- H2O + N-formylmaleamate ⇌ H(+) + formate + maleamate in the intracellular. N-formylmaleamic acid amidohydrolase (EC 3.5.1.106), encoded by Hsero_1324.

Genes: Hsero_1323, MetaCyc_GCTT_1323_MONOMER, Hsero_4681, Hsero_2220, MetaCyc_GCTT_2220_MONOMER, Hsero_2216, MetaCyc_GCTT_2216_MONOMER, Hsero_2217, MetaCyc_GCTT_2217_MONOMER, Hsero_1333, Hsero_2962, Hsero_4237, Hsero_3560, Hsero_4575, MetaCyc_GCTT_3560_MONOMER, Hsero_1894, Hsero_4576, MetaCyc_GCTT_1894_MONOMER, MetaCyc_GCTT_4576_MONOMER, Hsero_1629, Hsero_4577, MetaCyc_GCTT_1629_MONOMER, MetaCyc_GCTT_4577_MONOMER, MetaCyc_GCTT_4575_MONOMER, MetaCyc_GCTT_4237_MONOMER, Hsero_0611, Hsero_0696, Hsero_0698, Hsero_0699, MetaCyc_GCTT_611_MONOMER, MetaCyc_GCTT_696_MONOMER, MetaCyc_GCTT_698_MONOMER, MetaCyc_GCTT_699_MONOMER, Hsero_1324, MetaCyc_GCTT_2537_MONOMER, MetaCyc_GCTT_2616_MONOMER, MetaCyc_GCTT_3070_MONOMER, MetaCyc_GCTT_1410_MONOMER

Subsystem: Nicotinate and nicotinamide metabolism